One subsystem of MAGs_co_8030 (ParkinsonLab/ChickenGIT_modeling), a genome-scale metabolic model of an organism or community that the file does not name: 9 reactions and 5 genes.

- H+ + ATP + CoA + Itaconate ⇌ ADP + Phosphate + Itaconyl-CoA in the cytosol. Itaconate:CoA ligase (ADP-forming) (EC 6.2.1.5), encoded by MAGs_co_8030_fna29_9732_8635 and MAGs_co_8030_fna61_7229_6372. KEGG R02404; MetaNetX MNXR100884.
- CoA + 2-Oxobutyrate + 2 Oxidizedferredoxin → CO2 + H+ + Propionyl-CoA + 2 Reducedferredoxin in the cytosol. 2-oxobutanoate:ferredoxin 2-oxidoreductase (CoA-propionylating) (EC 1.2.7.7), encoded by MAGs_co_8030_fna26_10017_11063 or MAGs_co_8030_fna29_12301_11186.
- ATP + CoA + Succinate ⇌ ADP + Phosphate + Succinyl-CoA in the cytosol. Succinate:CoA ligase (ADP-forming) (EC 6.2.1.5), encoded by MAGs_co_8030_fna29_9732_8635 and MAGs_co_8030_fna61_7229_6372. KEGG R00405; MetaNetX MNXR104635.
- Fumarate + Menaquinol 8 → Succinate + Menaquinone 8 in the cytosol. fumarate reductase (EC 1.3.5.1), no gene assigned.
- Succinate + Ubiquinone-8 → Fumarate + Ubiquinol-8 in the cytosol. fumarate reductase complex (i.e. FRD, involved in anaerobic respiration, repressed in aerobic respiration) (EC 1.3.5.1), encoded by MAGs_co_8030_fna2_61499_63103.
- Fumarate + 2-Demethylmenaquinol 8 → Succinate + 2-Demethylmenaquinone 8 in the cytosol. fumarate reductase (EC 1.3.5.1), no gene assigned.
- Succinate + Ubiquinone-6 → Fumarate + Ubiquinol-6 in the cytosol. Succinic dehydrogenase (EC 1.3.5.1), encoded by MAGs_co_8030_fna2_61499_63103.
- Fumarate [cytosol] + mql7 [extracellular space] ⇌ Succinate [cytosol] + Menaquinone 7 [extracellular space]. succinate dehydrogenase (menaquinol 7:0 proton) (EC 1.3.5.1), no gene assigned.
- Fumarate [cytosol] + methymenaquinol 7 [extracellular space] → Succinate [cytosol] + methylmenaquinone 7 [extracellular space]. succinate dehydrogenase (methylmenaquinol 7: 0proton) (EC 1.3.5.1), no gene assigned.

Subsystem: incomplete reductive TCA cycle